allOutput (diCenzo-GC/S_meliloti_pSymA_swapping): Pentose phosphate pathway
Organism: an organism or community that the file does not name
21 reactions and 35 genes.
The model file names no subsystems; reactions are grouped by the subsystem or pathway that their identifiers have in BiGG, VMH, KEGG or MetaCyc, so a group may be only a fragment of its pathway.

1. 2-Deoxy-D-ribose 1-phosphate 1,5-phosphomutase (rxn01986_c0), EC 5.4.2.7
   deoxyribose-1-phosphate <=> deoxyribose-5-phosphate  (cytosol)
   Genes: Annotated_BL225C.CDS.10378

2. Deoxyribokinase (rxn01987_c0), EC 2.7.1.15
   ADP + deoxyribose-5-phosphate <=> ATP + Thyminose  (cytosol)
   Genes: Annotated_BL225C.CDS.7198

3. 2-Deoxy-D-ribose-5-phosphate acetaldehyde-lyase (rxn00784_c0), EC 4.1.2.4
   deoxyribose-5-phosphate <=> Acetaldehyde + Glyceraldehyde3-phosphate  (cytosol)
   Genes: Annotated_BL225C.CDS.12588 or Annotated_BL225C.CDS.9520

4. Sedoheptulose-7-phosphate:D-glyceraldehyde-3-phosphate (rxn01200_c0), EC 2.2.1.1
   Glyceraldehyde3-phosphate + Sedoheptulose7-phosphate <=> D-Xylulose5-phosphate + ribose-5-phosphate  (cytosol)
   Genes: (Annotated_BL225C.CDS.9727 or Annotated_BL225C.CDS.13179 or Annotated_BL225C.CDS.9530) or Annotated_BL225C.CDS.8584 or Annotated_BL225C.CDS.8585

5. ATP:D-ribose 5-phosphotransferase (rxn00772_c0), EC 2.7.1.15
   ATP + D-Ribose <=> ADP + ribose-5-phosphate  (cytosol)
   Genes: Annotated_BL225C.CDS.7198

6. ATP:D-ribose-5-phosphate pyrophosphotransferase (rxn00770_c0), EC 2.7.6.1
   ATP + ribose-5-phosphate <=> AMP + PRPP  (cytosol)
   Genes: Annotated_BL225C.CDS.9307

7. D-Ribose-5-phosphate ketol-isomerase (rxn00777_c0), EC 5.3.1.6
   ribose-5-phosphate <=> D-Ribulose5-phosphate  (cytosol)
   Genes: (Annotated_BL225C.CDS.9181 or Annotated_BL225C.CDS.13014) or Annotated_BL225C.CDS.8741

8. D-Ribulose-5-phosphate 3-epimerase (rxn01116_c0), EC 5.1.3.1
   D-Ribulose5-phosphate <=> D-Xylulose5-phosphate  (cytosol)
   Genes: Annotated_BL225C.CDS.8642 or Annotated_BL225C.CDS.13184

9. D-Xylulose 5-phosphate D-glyceraldehyde-3-phosphate-lyase (rxn01187_c0), EC 4.1.2.22, 4.1.2.9
   H+ + D-Xylulose5-phosphate + Phosphate => Acetylphosphate + H2O + Glyceraldehyde3-phosphate  (cytosol)
   Genes: Annotated_BL225C.CDS.10348 or Annotated_BL225C.CDS.11287

10. Sedoheptulose-7-phosphate:D-glyceraldehyde-3-phosphate (rxn01333_c0), EC 2.2.1.2
   Glyceraldehyde3-phosphate + Sedoheptulose7-phosphate <=> D-fructose-6-phosphate + D-Erythrose4-phosphate  (cytosol)
   Genes: Annotated_BL225C.CDS.10001

11. 2-dehydro-3-deoxy-D-gluconate-6-phosphate (rxn03884_c0), EC 4.1.2.-, 4.1.2.14
   2-Keto-3-deoxy-6-phosphogluconate <=> Glyceraldehyde3-phosphate + Pyruvate  (cytosol)
   Genes: (Annotated_BL225C.CDS.9515 or Annotated_BL225C.CDS.9846) and (Annotated_BL225C.CDS.9515 or Annotated_BL225C.CDS.9846)

12. D-Ribose 1,5-phosphomutase (rxn00778_c0), EC 5.4.2.2, 5.4.2.7
   Ribose 1-phosphate <=> ribose-5-phosphate  (cytosol)
   Genes: Annotated_BL225C.CDS.10378

13. beta-D-Glucose-6-phosphate:NADP+ 1-oxoreductase (rxn01975_c0), EC 1.1.1.49
   NADP + beta-D-Glucose 6-phosphate <=> H+ + NADPH + 6-phospho-D-glucono-1-5-lactone  (cytosol)
   Genes: Annotated_BL225C.CDS.7456

14. 6-Phospho-D-glucono-1,5-lactone lactonohydrolase (rxn01476_c0), EC 3.1.1.31
   H2O + 6-phospho-D-glucono-1-5-lactone => H+ + 6-Phospho-D-gluconate  (cytosol)
   Genes: Annotated_BL225C.CDS.7455

15. 6-Phospho-D-gluconate hydro-lyase (rxn01477_c0), EC 4.2.1.12
   6-Phospho-D-gluconate => H2O + 2-Keto-3-deoxy-6-phosphogluconate  (cytosol)
   Genes: Annotated_BL225C.CDS.7454

16. ATP:2-dehydro-3-deoxy-D-gluconate 6-phosphotransferase (rxn01123_c0), EC 2.7.1.178, 2.7.1.45
   ATP + 2-keto-3-deoxygluconate <=> ADP + 2-Keto-3-deoxy-6-phosphogluconate  (cytosol)
   Genes: Annotated_BL225C.CDS.9365

17. 6-Phospho-D-gluconate:NADP+ 2-oxidoreductase (decarboxylating) (rxn01115_c0), EC 1.1.1.351, 1.1.1.44
   NADP + 6-Phospho-D-gluconate => CO2 + NADPH + D-Ribulose5-phosphate  (cytosol)
   Genes: Annotated_BL225C.CDS.8877

18. ATP:D-Gluconate 6-phosphotransferase (rxn01275_c0), EC 2.7.1.12
   ATP + GLCN <=> ADP + 6-Phospho-D-gluconate  (cytosol)
   Genes: Annotated_BL225C.CDS.11944 or Annotated_BL225C.CDS.12689

19. D-Glucono-1,5-lactone lactonohydrolase (rxn01107_c0), EC 3.1.1.17
   H2O + Gluconolactone => H+ + GLCN  (cytosol)
   Genes: Annotated_BL225C.CDS.10352 or Annotated_BL225C.CDS.12938 or Annotated_BL225C.CDS.11041 or Annotated_BL225C.CDS.10962

20. D-gluconate hydro-lyase (rxn01121_c0), EC 4.2.1.140, 4.2.1.39
   GLCN => H2O + 2-keto-3-deoxygluconate  (cytosol)
   Genes: Annotated_BL225C.CDS.10965 or Annotated_BL225C.CDS.12886

21. D-Gluconate:(acceptor) 2-oxidoreductase (rxn01279_c0), EC 1.1.99.3
   FAD + GLCN <=> FADH2 + 2-Dehydro-D-gluconate  (cytosol)
   Genes: Annotated_BL225C.CDS.11401 or Annotated_BL225C.CDS.11402

Genes: Annotated_BL225C.CDS.9727, Annotated_BL225C.CDS.13179, Annotated_BL225C.CDS.9530, Annotated_BL225C.CDS.8584, Annotated_BL225C.CDS.8585, Annotated_BL225C.CDS.10001, Annotated_BL225C.CDS.8642, Annotated_BL225C.CDS.13184, Annotated_BL225C.CDS.10378, Annotated_BL225C.CDS.7456, Annotated_BL225C.CDS.7454, Annotated_BL225C.CDS.7198, Annotated_BL225C.CDS.9515, Annotated_BL225C.CDS.9846, Annotated_BL225C.CDS.10352, Annotated_BL225C.CDS.12938, Annotated_BL225C.CDS.11041, Annotated_BL225C.CDS.10962, Annotated_BL225C.CDS.9365, Annotated_BL225C.CDS.10965, Annotated_BL225C.CDS.12886, Annotated_BL225C.CDS.11401, Annotated_BL225C.CDS.11402, Annotated_BL225C.CDS.10348, Annotated_BL225C.CDS.11287, Annotated_BL225C.CDS.9307, Annotated_BL225C.CDS.9181, Annotated_BL225C.CDS.13014, Annotated_BL225C.CDS.8741, Annotated_BL225C.CDS.12588, Annotated_BL225C.CDS.9520, Annotated_BL225C.CDS.8877, Annotated_BL225C.CDS.11944, Annotated_BL225C.CDS.12689, Annotated_BL225C.CDS.7455